One subsystem of 119856.8 (emmamglass/PATHGENN), a genome-scale metabolic model of Francisella tularensis subsp. tularensis: 3 reactions and 1 gene.
The model file names no subsystems; reactions are grouped by the subsystem or pathway that their identifiers have in BiGG, VMH, KEGG or MetaCyc, so a group may be only a fragment of its pathway.
Gene identifiers with a prefix, such as ftd:AS84_492, appear to be sequence matches in KEGG and can belong to other species.

reaction | equation | compartment | EC | gene rule | PMID
rxn07804 | Trinitrotoluene + 2 NADPH + 2 H+ <=> 4-Hydroxylamino-2,6-dinitrotoluene + 2 NADP + H2O | cytosol | 1.-.-.- | ftd:AS84_492 | -
rxn07807 | 2 NADH + 2 H+ + Trinitrotoluene <=> H2O + 2 NAD + 4-Hydroxylamino-2,6-dinitrotoluene | cytosol | 1.-.-.- | ftd:AS84_492 | -
rxn07832 | 2 NADH + 2 H+ + Trinitrotoluene <=> 2-Hydroxylamino-4,6-dinitrotoluene + H2O + 2 NAD | cytosol | 1.-.-.- | ftd:AS84_492 | -

Subsystem: Nitrotoluene degradation